One subsystem of AGORA2 Escherichia coli MS 187 1, a genome-scale metabolic model of Escherichia coli MS 187 1, version 2.01: 3 reactions and 1 gene.

- 3-Fluorocyclohexadiene-cis,cis-1,2-diol-1-carboxylate + Nicotinamide adenine dinucleotide → 3-Fluorocatechol + Carbon dioxide + Nicotinamide adenine dinucleotide - reduced in the cytosol. 3-fluorocyclohexadiene-cis,cis-1,2-diol-1-carboxylate:NAD+oxidoreductase (decarboxylating), encoded by WP_000347664.1.
- 4-Fluorocyclohexadiene-cis,cis-1,2-diol-1-carboxylate + Nicotinamide adenine dinucleotide ⇌ 4-Fluorocatechol + Carbon dioxide + Nicotinamide adenine dinucleotide - reduced in the cytosol. 4-fluorocyclohexadiene-cis,cis-1,2-diol-1-carboxylate:NAD+oxidoreductase (decarboxylating), encoded by WP_000347664.1.
- 5-Fluorocyclohexadiene-cis,cis-1,2-diol-1-carboxylate + Nicotinamide adenine dinucleotide ⇌ 4-Fluorocatechol + Carbon dioxide + Nicotinamide adenine dinucleotide - reduced in the cytosol. 5-Fluorocyclohexadiene-cis,cis-1,2-diol-1-carboxylate:NAD+oxidoreductase (decarboxylating), encoded by WP_000347664.1.

Subsystem: Fluorobenzoate degradation